One subsystem of Lactobacillus acidophilus (jmcamza/biotech-strains-gems), a genome-scale metabolic model of Lactobacillus acidophilus: 53 reactions and 45 genes.
The model file names no subsystems; reactions are grouped by the subsystem or pathway that their identifiers have in BiGG, VMH, KEGG or MetaCyc, so a group may be only a fragment of its pathway.

1. S-Propane-1,2-diol facilitated transport
   (S)-Propane-1,2-diol [extracellular space] <=> (S)-Propane-1,2-diol [cytosol]

2. Arbutin 6-phosphate glucohydrolase, EC 3.2.1.86
   Arbutin 6-phosphate + H2O => D-Glucose 6-phosphate + Hydroquinone  (cytosol)
   Genes: SO785_RS07630

3. Phosphoglucomutase, EC 5.4.2.5
   D-Glucose 1-phosphate <=> D-Glucose 6-phosphate  (cytosol)
   Genes: glmM or SO785_RS04685

4. N-acetylmuramate 6-phosphate hydrolase, EC 4.2.1.126
   N-acetylmuramate 6-phosphate + H2O => N-Acetyl-D-glucosamine 6-phosphate + D-Lactate  (cytosol)
   Genes: murQ

5. N-acetylglucosamine-6-phosphate deacetylase, EC 3.5.1.25
   N-Acetyl-D-glucosamine 6-phosphate + H2O => Acetate + D-Glucosamine 6-phosphate  (cytosol)
   Genes: nagA

6. Glucosamine-6-phosphate deaminase, EC 3.5.99.6
   D-Glucosamine 6-phosphate + H2O => D-Fructose 6-phosphate + Ammonium  (cytosol)
   Genes: nagB

7. D-fructose 6-phosphate phosphatase
   D-Fructose 6-phosphate + H2O => D-Fructose + Phosphate  (cytosol)
   Genes: SO785_RS05655 or WP_011254015.1

8. Hexokinase (D-fructose:ATP), EC 2.7.1.4
   ATP + D-Fructose => ADP + D-Fructose 6-phosphate + H+  (cytosol)
   Genes: SO785_RS08640

9. Mannose-6-phosphate isomerase, EC 5.3.1.8
   D-Mannose 6-phosphate <=> D-Fructose 6-phosphate  (cytosol)
   Genes: manA

10. N-acetylmannosamine 6-phosphate epimerase, EC 5.1.3.9
   N-Acetyl-D-mannosamine 6-phosphate <=> N-Acetyl-D-glucosamine 6-phosphate  (cytosol)

11. Adenosine hydrolase, EC 3.2.2.8
   Adenosine + H2O => Adenine + D-Ribose  (cytosol)
   Genes: SO785_RS05680

12. Ribokinase, EC 2.7.1.15
   ATP + D-Ribose => ADP + H+ + Alpha-D-Ribose 5-phosphate  (cytosol)
   Genes: rbsK

13. Ribose 5-phosphate phosphatase
   H2O + Alpha-D-Ribose 5-phosphate => Phosphate + D-Ribose  (cytosol)
   Genes: SO785_RS05655 or WP_011254015.1

14. Alcohol dehydrogenase (glycerol), EC 1.1.1.72
   D-Glyceraldehyde + H+ + Nicotinamide adenine dinucleotide - reduced <=> Glycerol + Nicotinamide adenine dinucleotide  (cytosol)
   Genes: WP_003547454.1

15. Glycerol kinase, EC 2.7.1.30
   ATP + Glycerol => ADP + Glycerol 3-phosphate + H+  (cytosol)
   Genes: SO785_RS01475 or glpK

16. Glycerol-3-phosphate dehydrogenase (NADP), EC 1.1.1.94
   Glycerol 3-phosphate + Nicotinamide adenine dinucleotide phosphate <=> Dihydroxyacetone phosphate + H+ + Nicotinamide adenine dinucleotide phosphate - reduced  (cytosol)
   Genes: SO785_RS05250

17. Tagatose-bisphosphate aldolase, EC 4.1.2.40
   D-Tagatose 1,6-biphosphate <=> Dihydroxyacetone phosphate + Glyceraldehyde 3-phosphate  (cytosol)

18. Glycerol-3-phosphatase, EC 3.1.3.21
   Glycerol 3-phosphate + H2O => Glycerol + Phosphate  (cytosol)
   Genes: SO785_RS05655 or WP_011254015.1

19. N-acetyl-D-mannosamine kinase, EC 2.7.1.60
   N-Acetyl-D-mannosamine + ATP => N-Acetyl-D-mannosamine 6-phosphate + ADP + H+  (cytosol)
   Genes: hprK

20. L-fucose isomerase, EC 5.3.1.3
   D Arabinose <=> D-Ribulose  (cytosol)
   Genes: WP_011254144.1

21. 6-phospho-beta-glucosidase
   H2O + 6pgg c => D-Glucose 6-phosphate + D-Glucose  (cytosol)
   Genes: SO785_RS07630

22. Cytidine hydrolase, EC 3.2.2.8
   Cytidine + H2O => Cytosine + D-Ribose  (cytosol)
   Genes: SO785_RS05680 or SO785_RS04350

23. Deoxyribokinase, EC 2.7.1.15
   ATP + Deoxyribose => 2-Deoxy-D-ribose 5-phosphate + ADP + H+  (cytosol)
   Genes: rbsK

24. Deoxyribose-phosphate aldolase, EC 4.1.2.4
   2-Deoxy-D-ribose 5-phosphate => Acetaldehyde + Glyceraldehyde 3-phosphate  (cytosol)
   Genes: deoC

25. Beta-fructofuranosidase, EC 3.2.1.26
   H2O + Sucrose 6-phosphate => D-Fructose + D-Glucose 6-phosphate  (cytosol)
   Genes: SO785_RS06120 or SO785_RS06780

26. Fructose-1-phosphate kinase, EC 2.7.1.56
   ATP + D-Fructose 1-phosphate => ADP + D-Fructose 1,6-bisphosphate + H+  (cytosol)
   Genes: pfkB

27. Aldose-1-epimerase, EC 5.1.3.3
   Beta D-Galactose => D-Galactose  (periplasm)
   Genes: SO785_RS07090 or WP_011254469.1

28. A-galactosidase (melibiose), EC 3.2.1.22
   H2O + Melibiose => D-Galactose + D-Glucose  (cytosol)
   Genes: SO785_RS01715 or SO785_RS05215 or WP_011254583.1

29. Galactokinase, EC 2.7.1.6
   ATP + D-Galactose <=> ADP + Alpha-D-Galactose 1-phosphate + H+  (cytosol)
   Genes: WP_003548167.1

30. Galactitol-1-phosphate dehydrogenase, EC 1.1.1.251, 1.1.1.
   Galactitol 1-phosphate + Nicotinamide adenine dinucleotide <=> H+ + Nicotinamide adenine dinucleotide - reduced + D-Tagatose 6-phosphate  (cytosol)

31. Phosphofructokinase, EC 2.7.1.56
   ATP + D-Tagatose 6-phosphate => ADP + H+ + D-Tagatose 1,6-biphosphate  (cytosol)
   Genes: pfkA

32. Gluconokinase, EC 2.7.1.12
   ATP + D-Gluconate => 6-Phospho-D-gluconate + ADP + H+  (cytosol)
   Genes: SO785_RS07015

33. Hydroxypyruvate reductase (NADH), EC 1.1.1.81
   H+ + Hydroxypyruvate + Nicotinamide adenine dinucleotide - reduced => (R)-Glycerate + Nicotinamide adenine dinucleotide  (cytosol)
   Genes: SO785_RS03990

34. Ketoinositol reductase
   Myo-Inositol + Nicotinamide adenine dinucleotide phosphate <=> H+ + Nicotinamide adenine dinucleotide phosphate - reduced + 2-Inosose  (cytosol)
   Genes: WP_003547583.1

35. B-galactosidase, EC 3.2.1.23
   H2O + Lactose => D-Galactose + D-Glucose  (cytosol)
   Genes: SO785_RS01595 or SO785_RS02080

36. Maltodextrin glucosidase (maltoheptaose), EC 3.2.1.20
   H2O + Maltoheptaose => D-Glucose + Maltohexaose  (cytosol)
   Genes: SO785_RS07435 or SO785_RS05215 or WP_011254583.1

37. Maltodextrin glucosidase (maltohexaose), EC 3.2.1.20
   H2O + Maltohexaose => D-Glucose + Maltopentaose  (cytosol)
   Genes: SO785_RS07435 or SO785_RS05215 or WP_011254583.1

38. Maltodextrin glucosidase (maltopentaose), EC 3.2.1.74
   H2O + Maltopentaose => D-Glucose + Maltotetraose  (cytosol)
   Genes: SO785_RS07435 or SO785_RS05215 or WP_011254583.1

39. Maltodextrin glucosidase (maltotetraose)
   H2O + Maltotetraose => D-Glucose + Maltotriose  (cytosol)
   Genes: SO785_RS07435 or SO785_RS05215 or WP_011254583.1

40. Maltodextrin glucosidase (maltotriose), EC 3.2.1.20
   H2O + Maltotriose => D-Glucose + Maltose  (cytosol)
   Genes: SO785_RS07435 or SO785_RS05215 or WP_011254583.1

41. Phosphomannomutase, EC 5.4.2.8
   D-Mannose 1-phosphate <=> D-Mannose 6-phosphate  (cytosol)
   Genes: SO785_RS05210

42. Mannose 6-phosphate phosphatase
   H2O + D-Mannose 6-phosphate => D-Mannose + Phosphate  (cytosol)
   Genes: SO785_RS05655 or SO785_RS06605 or WP_011254015.1

43. Hexokinase (D-mannose:ATP), EC 2.7.1.7
   ATP + D-Mannose => ADP + H+ + D-Mannose 6-phosphate  (cytosol)

44. Sucrose hydrolyzing enzyme, EC 3.2.1.48
   H2O + Sucrose => D-Fructose + D-Glucose  (cytosol)
   Genes: SO785_RS06120 or SO785_RS06780 or SO785_RS07435

45. Trehalose-6-phosphate hydrolase, EC 3.2.1.93
   H2O + Alpha,alpha'-Trehalose 6-phosphate => D-Glucose 6-phosphate + D-Glucose  (cytosol)
   Genes: SO785_RS07435 or treC or SO785_RS09235

46. UDPglucose 4-epimerase, EC 5.1.3.2
   UDPglucose <=> UDPgalactose  (cytosol)
   Genes: galE

47. Uridine hydrolase, EC 3.2.2.3
   H2O + Uridine => D-Ribose + Uracil  (cytosol)
   Genes: SO785_RS05680 or SO785_RS04350

48. 4-methyl-2-oxopentaoate dehydrogenase (ferredoxin)
   4-Methyl-2-oxopentanoate + Coenzyme A + Ferredoxin (oxidized form 4:2) <=> CO2 + H+ + Isovaleryl-CoA + Ferredoxin (reduced form 4:2)  (cytosol)

49. Acetate-CoA ligase (ADP-forming), EC 6.2.1.13
   ATP + Coenzyme A + Propionate (n-C3:0) => ADP + Phosphate + Propanoyl-CoA  (cytosol)

50. Phosphate acetyltransferase, EC 2.3.1.8
   Phosphate + Propanoyl-CoA => Coenzyme A + Propanoyl phosphate  (cytosol)
   Genes: pta

51. Propionate kinase, EC 2.7.2.15
   ADP + Propanoyl phosphate <=> ATP + Propionate (n-C3:0)  (cytosol)
   Genes: SO785_RS06315

52. Formyl-CoA Transferase, EC 2.8.3.16
   Formyl-CoA + Oxalate <=> Formate + Oxalyl-CoA  (cytosol)
   Genes: frc

53. Oxalyl-CoA decarboxylase, EC 4.1.1.8
   H+ + Oxalyl-CoA => CO2 + Formyl-CoA  (cytosol)
   Genes: WP_011254140.1

Genes: SO785_RS07630, murQ, SO785_RS05680, nagA, WP_003547454.1, hprK, WP_011254144.1, SO785_RS04350, rbsK, deoC, SO785_RS05655, WP_011254015.1, SO785_RS06120, SO785_RS06780, frc, pfkB, SO785_RS05250, nagB, WP_003548167.1, SO785_RS07090, WP_011254469.1, SO785_RS01715, SO785_RS05215, WP_011254583.1, SO785_RS01475, glpK, SO785_RS07015, SO785_RS08640, SO785_RS03990, WP_003547583.1, SO785_RS01595, SO785_RS02080, manA, SO785_RS07435, SO785_RS06605, WP_011254140.1, pfkA, glmM, SO785_RS04685, SO785_RS05210, SO785_RS06315, pta, treC, SO785_RS09235, galE

Subsystem: Alternate Carbon Metabolism